Carbon metabolism - Flavobacterium covae
KEGG pathway fcv01200
Organism: Flavobacterium covae (Prokaryotes > Bacteria > Bacteroidota > Flavobacterium)
Genes are placed on KEGG's reference pathway by orthology. The organism may not use every step.
Class: Pathway map

Carbon metabolism is the most basic aspect of life. This map presents an overall view of central carbon metabolism, where the number of carbons is shown for each compound denoted by a circle, excluding a cofactor (CoA, CoM, THF, or THMPT) that is replaced by an asterisk. The map contains carbon utilization pathways of glycolysis (map00010), pentose phosphate pathway (map00030), and citrate cycle (map00020), and six known carbon fixation pathways (map00710 and map00720) as well as some pathways of methane metabolism (map00680). The six carbon fixation pathways are: (1) reductive pentose phosphate cycle (Calvin cycle) in plants and cyanobacteria that perform oxygenic photosynthesis, (2) reductive citrate cycle in photosynthetic green sulfur bacteria and some chemolithoautotrophs, (3) 3-hydroxypropionate bi-cycle in photosynthetic green nonsulfur bacteria, two variants of 4-hydroxybutyrate pathways in Crenarchaeota called (4) hydroxypropionate-hydroxybutyrate cycle and (5) dicarboxylate-hydroxybutyrate cycle, and (6) reductive acetyl-CoA pathway in methanogenic bacteria.

Citrate cycle (TCA cycle, Krebs cycle) (module M00009, complete in this genome)
1) Acetyl-CoA + Oxaloacetate <=> Citrate. Citrate + CoA <=> Acetyl-CoA + H2O + Oxaloacetate (R00351, EC 2.3.3.1). Catalysed by citrate synthase: gltA (AWN65_10560).
2) Citrate => Isocitrate. Citrate <=> cis-Aconitate + H2O (R01325, EC 4.2.1.3). Catalysed by aconitate hydratase 2 / 2-methylisocitrate dehydratase: AWN65_09085. Then: Isocitrate <=> cis-Aconitate + H2O (R01900, EC 4.2.1.3). Catalysed by aconitate hydratase 2 / 2-methylisocitrate dehydratase: AWN65_09085. Alternatively: Citrate <=> Isocitrate (R01324, EC 4.2.1.3). Catalysed by aconitate hydratase 2 / 2-methylisocitrate dehydratase: AWN65_09085.
3) Isocitrate => 2-Oxoglutarate. Isocitrate + NADP+ <=> Oxalosuccinate + NADPH + H+ (R01899, EC 1.1.1.42). Catalysed by isocitrate dehydrogenase: AWN65_08460. Then: Oxalosuccinate <=> 2-Oxoglutarate + CO2 (R00268, EC 1.1.1.42). Catalysed by isocitrate dehydrogenase: AWN65_08460. Alternatively: Isocitrate + NADP+ <=> 2-Oxoglutarate + CO2 + NADPH + H+ (R00267, EC 1.1.1.42). Catalysed by isocitrate dehydrogenase: AWN65_08460.
4) 2-Oxoglutarate + Enzyme N6-(lipoyl)lysine => [Dihydrolipoyllysine-residue succinyltransferase] S-succinyldihydrolipoyllysine. 2-Oxoglutarate + Thiamin diphosphate <=> 3-Carboxy-1-hydroxypropyl-ThPP + CO2 (R00621, EC 1.2.4.2). Catalysed by 2-oxoglutarate dehydrogenase E1 component: AWN65_13215. Then: 3-Carboxy-1-hydroxypropyl-ThPP + Enzyme N6-(lipoyl)lysine <=> [Dihydrolipoyllysine-residue succinyltransferase] S-succinyldihydrolipoyllysine + Thiamin diphosphate (R03316, EC 1.2.4.2). Catalysed by 2-oxoglutarate dehydrogenase E1 component: AWN65_13215. Alternatively: 2-Oxoglutarate + Enzyme N6-(lipoyl)lysine <=> [Dihydrolipoyllysine-residue succinyltransferase] S-succinyldihydrolipoyllysine + CO2 (R01700, EC 1.2.4.2). Catalysed by 2-oxoglutarate dehydrogenase E1 component: AWN65_13215.
5) [Dihydrolipoyllysine-residue succinyltransferase] S-succinyldihydrolipoyllysine => Succinyl-CoA + Enzyme N6-(dihydrolipoyl)lysine. Succinyl-CoA + Enzyme N6-(dihydrolipoyl)lysine <=> CoA + [Dihydrolipoyllysine-residue succinyltransferase] S-succinyldihydrolipoyllysine (R02570, EC 2.3.1.61). Catalysed by 2-oxoglutarate dehydrogenase E2 component (dihydrolipoamide succinyltransferase): AWN65_08035, AWN65_13220.
6) Enzyme N6-(dihydrolipoyl)lysine => Enzyme N6-(lipoyl)lysine. Enzyme N6-(dihydrolipoyl)lysine + NAD+ <=> Enzyme N6-(lipoyl)lysine + NADH + H+ (R07618, EC 1.8.1.4). Catalysed by dihydrolipoyl dehydrogenase: AWN65_04745, AWN65_06450.
7) Succinyl-CoA <=> Succinate. ATP + Succinate + CoA <=> ADP + Orthophosphate + Succinyl-CoA (R00405, EC 6.2.1.5). Catalysed by succinyl-CoA synthetase alpha subunit: AWN65_07800; succinyl-CoA synthetase beta subunit: sucC (AWN65_06690).
8) Succinate <=> Fumarate. Quinone + Succinate <=> Hydroquinone + Fumarate (R02164, EC 1.3.5.1). Catalysed by succinate dehydrogenase flavoprotein subunit: sdhA (AWN65_13855); succinate dehydrogenase iron-sulfur subunit: AWN65_13850; succinate dehydrogenase cytochrome b subunit: AWN65_13860.
9) Fumarate <=> (S)-Malate. (S)-Malate <=> Fumarate + H2O (R01082, EC 4.2.1.2). Catalysed by fumarate hydratase, class I: AWN65_00300.
10) (S)-Malate => Oxaloacetate. (S)-Malate + NAD+ <=> Oxaloacetate + NADH + H+ (R00342, EC 1.1.1.37). Catalysed by malate dehydrogenase: AWN65_04265. Alternatively: (S)-Malate + Quinone <=> Oxaloacetate + Hydroquinone (R00361, EC 1.1.5.4). Catalysed by malate dehydrogenase (quinone): AWN65_07555.

Glycolysis, core module involving three-carbon compounds (module M00002, complete in this genome)
1) Glycerone phosphate <=> D-Glyceraldehyde 3-phosphate. D-Glyceraldehyde 3-phosphate <=> Glycerone phosphate (R01015, EC 5.3.1.1). Catalysed by triosephosphate isomerase (TIM): AWN65_02640.
2) D-Glyceraldehyde 3-phosphate <=> 3-Phospho-D-glyceroyl phosphate. D-Glyceraldehyde 3-phosphate + Orthophosphate + NAD+ <=> 3-Phospho-D-glyceroyl phosphate + NADH + H+ (R01061, EC 1.2.1.12). Catalysed by glyceraldehyde 3-phosphate dehydrogenase (phosphorylating): AWN65_04550, AWN65_05495, AWN65_09045.
3) 3-Phospho-D-glyceroyl phosphate <=> 3-Phospho-D-glycerate. ATP + 3-Phospho-D-glycerate <=> ADP + 3-Phospho-D-glyceroyl phosphate (R01512, EC 2.7.2.3). Catalysed by phosphoglycerate kinase: pgk (AWN65_14125).
4) 3-Phospho-D-glycerate <=> 2-Phospho-D-glycerate. 2-Phospho-D-glycerate <=> 3-Phospho-D-glycerate (R01518, EC 5.4.2.12). Catalysed by 2,3-bisphosphoglycerate-independent phosphoglycerate mutase: AWN65_02105.
5) 2-Phospho-D-glycerate <=> Phosphoenolpyruvate. 2-Phospho-D-glycerate <=> Phosphoenolpyruvate + H2O (R00658, EC 4.2.1.11). Catalysed by enolase 1/2/3: eno (AWN65_10665).
6) Phosphoenolpyruvate => Pyruvate. ATP + Pyruvate <=> ADP + Phosphoenolpyruvate (R00200, EC 2.7.1.40). Catalysed by pyruvate kinase: AWN65_01235.

Pentose phosphate pathway, non-oxidative phase, fructose-6P => ribose-5P (module M00007, complete in this genome)
1) D-Fructose 6-phosphate + D-Glyceraldehyde 3-phosphate <=> D-Erythrose 4-phosphate + D-Xylulose 5-phosphate (R01067, EC 2.2.1.1). Catalysed by transketolase: AWN65_07065, AWN65_07070.
2) D-Erythrose 4-phosphate + D-Fructose 6-phosphate <=> Sedoheptulose 7-phosphate + D-Glyceraldehyde 3-phosphate. Sedoheptulose 7-phosphate + D-Glyceraldehyde 3-phosphate <=> D-Erythrose 4-phosphate + D-Fructose 6-phosphate (R08575, EC 2.2.1.2). Catalysed by transaldolase: AWN65_04700.
3) Sedoheptulose 7-phosphate + D-Glyceraldehyde 3-phosphate <=> D-Ribose 5-phosphate + D-Xylulose 5-phosphate (R01641, EC 2.2.1.1). Catalysed by transketolase: AWN65_07065, AWN65_07070.
4) D-Xylulose 5-phosphate <=> D-Ribulose 5-phosphate. D-Ribulose 5-phosphate <=> D-Xylulose 5-phosphate (R01529, EC 5.1.3.1). Catalysed by ribulose-phosphate 3-epimerase: AWN65_05155.
5) D-Ribulose 5-phosphate <=> D-Ribose 5-phosphate. D-Ribose 5-phosphate <=> D-Ribulose 5-phosphate (R01056, EC 5.3.1.6). Catalysed by ribose 5-phosphate isomerase B: AWN65_14255.

Glycine cleavage system (module M00621, complete in this genome)
1) Glycine + Lipoylprotein <=> [Protein]-S8-aminomethyldihydrolipoyllysine + CO2 (R03425, EC 1.4.4.2). Catalysed by glycine cleavage system P protein (glycine dehydrogenase): AWN65_11110.
2) [Protein]-S8-aminomethyldihydrolipoyllysine + Tetrahydrofolate <=> Dihydrolipoylprotein + 5,10-Methylenetetrahydrofolate + Ammonia (R04125, EC 2.1.2.10). Catalysed by glycine cleavage system T protein (aminomethyltransferase): AWN65_04620.
3) Dihydrolipoylprotein => Lipoylprotein. Dihydrolipoylprotein + NAD+ <=> Lipoylprotein + NADH + H+ (R03815, EC 1.8.1.4). Catalysed by dihydrolipoyl dehydrogenase: AWN65_04745, AWN65_06450.
4) From the substrate of step 2: Glycine + Tetrahydrofolate => Ammonia + 5,10-Methylenetetrahydrofolate. Glycine + Tetrahydrofolate + NAD+ <=> 5,10-Methylenetetrahydrofolate + Ammonia + CO2 + NADH + H+ (R01221, EC 1.4.1.27). Catalysed by glycine cleavage system P protein (glycine dehydrogenase): AWN65_11110; dihydrolipoyl dehydrogenase: AWN65_04745, AWN65_06450; glycine cleavage system T protein (aminomethyltransferase): AWN65_04620; glycine cleavage system H protein: AWN65_12460.

Cysteine biosynthesis, serine => cysteine (module M00021, complete in this genome)
1) L-Serine => O-Acetyl-L-serine. L-Serine + Acetyl-CoA <=> O-Acetyl-L-serine + CoA (R00586, EC 2.3.1.30). Catalysed by serine O-acetyltransferase: AWN65_11605.
2) O-Acetyl-L-serine + Hydrogen sulfide => L-Cysteine. O-Acetyl-L-serine + Hydrogen sulfide <=> L-Cysteine + Acetate (R00897, EC 2.5.1.47). Catalysed by cysteine synthase: AWN65_11600.

Reductive pentose phosphate cycle (Calvin cycle) (module M00165, partly present)
1) CO2 + D-Ribulose 1,5-bisphosphate => 3-Phospho-D-glycerate. Reaction R00024. No gene is listed for this step.
2) 3-Phospho-D-glycerate <=> 3-Phospho-D-glyceroyl phosphate. Reaction R01512 (pgk), as in step 3 of module M00002.
3) 3-Phospho-D-glyceroyl phosphate <=> D-Glyceraldehyde 3-phosphate. Reaction R01061 (AWN65_04550, AWN65_05495, AWN65_09045), as in step 2 of module M00002.
4) D-Glyceraldehyde 3-phosphate <=> Glycerone phosphate. Reaction R01015 (AWN65_02640), as in step 1 of module M00002.
5) D-Glyceraldehyde 3-phosphate + Glycerone phosphate <=> D-Fructose 1,6-bisphosphate. D-Fructose 1,6-bisphosphate <=> Glycerone phosphate + D-Glyceraldehyde 3-phosphate (R01068, EC 4.1.2.13). Catalysed by fructose-bisphosphate aldolase, class II: AWN65_11820.
6) D-Fructose 1,6-bisphosphate => D-Fructose 6-phosphate. D-Fructose 1,6-bisphosphate + H2O <=> D-Fructose 6-phosphate + Orthophosphate (R00762, EC 3.1.3.11). Catalysed by fructose-1,6-bisphosphatase I: AWN65_12125.
7) D-Fructose 6-phosphate + D-Glyceraldehyde 3-phosphate <=> D-Erythrose 4-phosphate + D-Xylulose 5-phosphate. Reaction R01067 (AWN65_07065, AWN65_07070), as in step 1 of module M00007.
8) D-Erythrose 4-phosphate + Glycerone phosphate => Sedoheptulose 1,7-bisphosphate. Sedoheptulose 1,7-bisphosphate <=> Glycerone phosphate + D-Erythrose 4-phosphate (R01829, EC 4.1.2.13). Catalysed by fructose-bisphosphate aldolase, class II: AWN65_11820.
9) From the product of step 7: D-Erythrose 4-phosphate + D-Fructose 6-phosphate <=> Sedoheptulose 7-phosphate + D-Glyceraldehyde 3-phosphate. Reaction R08575 (AWN65_04700), as in step 2 of module M00007.
10) From the product of step 8: Sedoheptulose 1,7-bisphosphate => Sedoheptulose 7-phosphate. Reaction R01845. No gene is listed for this step.
11) Sedoheptulose 7-phosphate + D-Glyceraldehyde 3-phosphate <=> D-Ribose 5-phosphate + D-Xylulose 5-phosphate. Reaction R01641 (AWN65_07065, AWN65_07070), as in step 3 of module M00007.
12) D-Ribose 5-phosphate <=> D-Ribulose 5-phosphate. Reaction R01056 (AWN65_14255), as in step 5 of module M00007.
13) From the product of step 11: D-Xylulose 5-phosphate <=> D-Ribulose 5-phosphate. Reaction R01529 (AWN65_05155), as in step 4 of module M00007.
14) D-Ribulose 5-phosphate => D-Ribulose 1,5-bisphosphate. Reaction R01523. No gene is listed for this step.

Glycolysis (Embden-Meyerhof pathway), glucose => pyruvate (module M00001, partly present)
1) alpha-D-Glucose => alpha-D-Glucose 6-phosphate. Reaction R01786 or R02189 or R09085. No gene is listed for this step.
2) alpha-D-Glucose 6-phosphate <=> D-Fructose 6-phosphate (R13199, EC 5.3.1.9). Catalysed by glucose-6-phosphate isomerase: pgi (AWN65_13040).
3) D-Fructose 6-phosphate => D-Fructose 1,6-bisphosphate. ATP + D-Fructose 6-phosphate <=> ADP + D-Fructose 1,6-bisphosphate (R00756, EC 2.7.1.11). Catalysed by 6-phosphofructokinase 1: AWN65_04545.
4) D-Fructose 1,6-bisphosphate <=> Glycerone phosphate + D-Glyceraldehyde 3-phosphate. Reaction R01068 (AWN65_11820), as in step 5 of module M00165.
5) Glycerone phosphate <=> D-Glyceraldehyde 3-phosphate. Reaction R01015 (AWN65_02640), as in step 1 of module M00002.
6) D-Glyceraldehyde 3-phosphate <=> 3-Phospho-D-glyceroyl phosphate. Reaction R01061 (AWN65_04550, AWN65_05495, AWN65_09045), as in step 2 of module M00002.
7) 3-Phospho-D-glyceroyl phosphate <=> 3-Phospho-D-glycerate. Reaction R01512 (pgk), as in step 3 of module M00002.
8) 3-Phospho-D-glycerate <=> 2-Phospho-D-glycerate. Reaction R01518 (AWN65_02105), as in step 4 of module M00002.
9) 2-Phospho-D-glycerate <=> Phosphoenolpyruvate. Reaction R00658 (eno), as in step 5 of module M00002.
10) Phosphoenolpyruvate => Pyruvate. Reaction R00200 (AWN65_01235), as in step 6 of module M00002.

Serine biosynthesis, glycerate-3P => serine (module M00020, partly present)
1) 3-Phospho-D-glycerate => 3-Phosphonooxypyruvate. 3-Phospho-D-glycerate + NAD+ <=> 3-Phosphonooxypyruvate + NADH + H+ (R01513, EC 1.1.1.95). Catalysed by D-3-phosphoglycerate dehydrogenase / 2-oxoglutarate reductase: AWN65_06115, AWN65_11255, AWN65_13245.
2) 3-Phosphonooxypyruvate => O-Phospho-L-serine. O-Phospho-L-serine + 2-Oxoglutarate <=> 3-Phosphonooxypyruvate + L-Glutamate (R04173, EC 2.6.1.52). Catalysed by phosphoserine aminotransferase: AWN65_06110.
3) O-Phospho-L-serine => L-Serine. Reaction R00582. No gene is listed for this step.

Propanoyl-CoA metabolism, propanoyl-CoA => succinyl-CoA (module M00741, partly present)
1) Propanoyl-CoA => (S)-Methylmalonyl-CoA. Reaction R01859. No gene is listed for this step.
2) (S)-Methylmalonyl-CoA => (R)-Methylmalonyl-CoA. (R)-Methylmalonyl-CoA <=> (S)-Methylmalonyl-CoA (R02765, EC 5.1.99.1). Catalysed by methylmalonyl-CoA/ethylmalonyl-CoA epimerase: AWN65_12720.
3) (R)-Methylmalonyl-CoA <=> Succinyl-CoA (R00833, EC 5.4.99.2). Catalysed by methylmalonyl-CoA mutase: AWN65_02595, AWN65_02610.

Further reactions
  Acetyl-CoA => Malonyl-CoA. ATP + Acetyl-CoA + HCO3- <=> ADP + Orthophosphate + Malonyl-CoA (R00742, EC 6.4.1.2). Catalysed by acetyl-CoA carboxylase, biotin carboxylase subunit: AWN65_00485; acetyl-CoA carboxylase carboxyl transferase subunit alpha: AWN65_07045; acetyl-CoA carboxylase carboxyl transferase subunit beta: AWN65_11825; acetyl-CoA carboxylase biotin carboxyl carrier protein: AWN65_00480.
  Crotonoyl-CoA <=> (S)-3-Hydroxybutanoyl-CoA. (S)-3-Hydroxybutanoyl-CoA <=> Crotonoyl-CoA + H2O (R03026, EC 4.2.1.150). Catalysed by short-chain-enoyl-CoA hydratase: AWN65_13260.
  (S)-3-Hydroxybutanoyl-CoA <=> Acetoacetyl-CoA. (S)-3-Hydroxybutanoyl-CoA + NAD+ <=> Acetoacetyl-CoA + NADH + H+ (R01975, EC 1.1.1.35). Catalysed by 3-hydroxyacyl-CoA dehydrogenase: AWN65_04135.
  Acetoacetyl-CoA <=> Acetyl-CoA. 2 Acetyl-CoA <=> CoA + Acetoacetyl-CoA (R00238, EC 2.3.1.9). Catalysed by acetyl-CoA C-acetyltransferase: AWN65_03855.
  (2S)-Ethylmalonyl-CoA <=> (2R)-Ethylmalonyl-CoA (R09979, EC 5.1.99.1). Catalysed by methylmalonyl-CoA/ethylmalonyl-CoA epimerase: AWN65_12720.
  Hydrogen peroxide => Oxygen. 2 Hydrogen peroxide <=> Oxygen + 2 H2O (R00009, EC 1.11.1.6). Catalysed by catalase: AWN65_03965, AWN65_03970.
  Glycine => L-Serine. 5,10-Methylenetetrahydrofolate + Glycine + H2O <=> Tetrahydrofolate + L-Serine (R00945, EC 2.1.2.1). Catalysed by glycine hydroxymethyltransferase: glyA (AWN65_04315).
  Acetate => Acetyl-CoA. ATP + Acetate + CoA <=> AMP + Diphosphate + Acetyl-CoA (R00235, EC 6.2.1.1). Catalysed by acetyl-CoA synthetase: AWN65_04920.
  10-Formyltetrahydrofolate => 5,10-Methenyltetrahydrofolate. 5,10-Methenyltetrahydrofolate + H2O <=> 10-Formyltetrahydrofolate + H+ (R01655, EC 3.5.4.9). Catalysed by methylenetetrahydrofolate dehydrogenase (NADP+) / methenyltetrahydrofolate cyclohydrolase: AWN65_07405.
  5,10-Methenyltetrahydrofolate => 5,10-Methylenetetrahydrofolate. 5,10-Methylenetetrahydrofolate + NADP+ <=> 5,10-Methenyltetrahydrofolate + NADPH (R01220, EC 1.5.1.5). Catalysed by methylenetetrahydrofolate dehydrogenase (NADP+) / methenyltetrahydrofolate cyclohydrolase: AWN65_07405.
  5,10-Methylenetetrahydrofolate => 5-Methyltetrahydrofolate. 5-Methyltetrahydrofolate + NAD+ <=> 5,10-Methylenetetrahydrofolate + NADH + H+ (R07168, EC 1.5.1.54). Catalysed by methylenetetrahydrofolate reductase (NADH): AWN65_11545.
  Oxaloacetate => Phosphoenolpyruvate. ATP + Oxaloacetate <=> ADP + Phosphoenolpyruvate + CO2 (R00341, EC 4.1.1.49). Catalysed by phosphoenolpyruvate carboxykinase (ATP): AWN65_13945.
  (S)-Malate <=> Pyruvate + CO2. (S)-Malate + NADP+ <=> Pyruvate + CO2 + NADPH + H+ (R00216, EC 1.1.1.40). Catalysed by malate dehydrogenase (oxaloacetate-decarboxylating)(NADP+): AWN65_12475.
  D-Ribose 5-phosphate <=> 5-Phospho-alpha-D-ribose 1-diphosphate. ATP + D-Ribose 5-phosphate <=> AMP + 5-Phospho-alpha-D-ribose 1-diphosphate (R01049, EC 2.7.6.1). Catalysed by ribose-phosphate pyrophosphokinase: AWN65_00885, AWN65_12405.
  (Z)-But-2-ene-1,2,3-tricarboxylate <=> (2S,3R)-3-Hydroxybutane-1,2,3-tricarboxylate. (2S,3R)-3-Hydroxybutane-1,2,3-tricarboxylate <=> (Z)-But-2-ene-1,2,3-tricarboxylate + H2O (R04425, EC 4.2.1.99). Catalysed by aconitate hydratase 2 / 2-methylisocitrate dehydratase: AWN65_09085.
  Pyruvate => Acetyl-CoA. Pyruvate + CoA + NAD+ <=> Acetyl-CoA + CO2 + NADH + H+ (R00209, EC 1.2.1.104). Catalysed by pyruvate dehydrogenase E1 component subunit alpha: AWN65_09855; pyruvate dehydrogenase E1 component subunit beta: AWN65_11705; dihydrolipoyl dehydrogenase: AWN65_04745, AWN65_06450; pyruvate dehydrogenase E2 component (dihydrolipoyllysine-residue acetyltransferase): AWN65_09850.
  Crotonoyl-CoA => Butanoyl-CoA. Butanoyl-CoA + NAD+ <=> Crotonoyl-CoA + NADH + H+ (R01171, EC 1.3.1.44). Catalysed by enoyl-[acyl-carrier protein] reductase / trans-2-enoyl-CoA reductase (NAD+): AWN65_03470.
  (S)-3-Hydroxybutanoyl-CoA <=> Acetoacetyl-CoA. (S)-3-Hydroxybutanoyl-CoA + NADP+ <=> Acetoacetyl-CoA + NADPH + H+ (R01976, EC 1.1.1.157). Catalysed by 3-hydroxybutyryl-CoA dehydrogenase: AWN65_02485.
  2-Oxoglutarate => Succinyl-CoA. 2-Oxoglutarate + CoA + NAD+ <=> Succinyl-CoA + CO2 + NADH + H+ (R08549, EC 1.2.1.105). Catalysed by 2-oxoglutarate dehydrogenase E1 component: AWN65_13215; dihydrolipoyl dehydrogenase: AWN65_04745, AWN65_06450; 2-oxoglutarate dehydrogenase E2 component (dihydrolipoamide succinyltransferase): AWN65_08035, AWN65_13220.
  alpha-D-Glucose 6-phosphate <=> beta-D-Fructose 6-phosphate (R02740, EC 5.3.1.9). Catalysed by glucose-6-phosphate isomerase: pgi.
  L-Serine => Ammonia + Pyruvate. L-Serine <=> Pyruvate + Ammonia (R00220, EC 4.3.1.17, 4.3.1.19). Catalysed by L-serine dehydratase: AWN65_06675; threonine dehydratase: AWN65_09725.

Modules complete in this genome
  Cysteine biosynthesis, serine => cysteine (M00021)
  Citrate cycle, first carbon oxidation, oxaloacetate => 2-oxoglutarate (M00010)
  Citrate cycle, second carbon oxidation, 2-oxoglutarate => oxaloacetate (M00011)
  Glycolysis, core module involving three-carbon compounds (M00002)
  PRPP biosynthesis, ribose-5P => PRPP (M00005)
  Pentose phosphate pathway, non-oxidative phase, fructose-6P => ribose-5P (M00007)
  Citrate cycle (TCA cycle, Krebs cycle) (M00009)
  Glycine cleavage system (M00621)
  Pyruvate oxidation, pyruvate => acetyl-CoA (M00307)
